Path2Models BMID000000142347: Arachidonic acid metabolism
Organism: Aequorivita sublithincola (strain DSM 14238 / LMG 21431 / ACAM 643 / 9-3)
4 reactions and 3 genes.
The model assigns no subsystems; reactions are grouped by the KEGG pathway of their KEGG reaction, so a group may be only a fragment of its pathway. Arrows are two-way because the pipeline did not curate directions.

1. Glutathione: 15-HPETE oxidoreductase, EC 1.11.1.9
   15(S)-HPETE(1-) + 2 glutathione ⇌ glutathione disulfide(2-) + H2O + 15(S)-HETE(1-)  (intracellular)
   Genes: Aeqsu_2136
   KEGG R07035

2. Glutathione: 5-HPETE oxidoreductase, EC 1.11.1.9
   2 glutathione + 5(S)-HPTE ⇌ glutathione disulfide(2-) + H2O + 5-hydroxy-6E,8Z,11Z,14Z-icosatetraenoate  (intracellular)
   Genes: Aeqsu_2136
   KEGG R07034

3. Phosphatidylcholine 2-acylhydrolase, EC 3.1.1.4
   arachidonate + 1-acylglycerophosphocholine ⇌ a 1,2-diacyl-sn-glycero-3-phosphocholine + H2O  (intracellular)
   Genes: Aeqsu_1958
   KEGG R01317

4. (5-Glutamyl)-peptide:amino-acid 5-glutamyltransferase, EC 2.3.2.2
   H(+) + an L-amino acid + leukotriene C4 ⇌ 5-L-glutamyl amino acid + leukotriene D4  (intracellular)
   Genes: Aeqsu_2954
   KEGG R03867

Genes: Aeqsu_2136, Aeqsu_1958, Aeqsu_2954